Wood-Ljungdahl Pathway in Blautia torques ERR1203966
Subsystem of AGORA2 Blautia torques ERR1203966, a genome-scale metabolic model of Blautia torques ERR1203966, version 2.01. It holds 6 reactions.

- CO2 + CoA + Reduced ferredoxin + Methylcorrinoid iron sulfur protein → Acetyl-CoA + Corrinoid Iron sulfur protein + Oxidized ferredoxin + H2O + H+ in the cytosol. CODH/Acetyl-CoA synthase (Wood-Ljundahl) (EC 2.3.1.169), no gene assigned.
- 5-Methyltetrahydrofolate + Corrinoid Iron sulfur protein ⇌ Methylcorrinoid iron sulfur protein + 5,6,7,8-Tetrahydrofolate in the cytosol. Methyltetrahydrofolate:corrinoid/iron-sulfur protein methyltransferase (MeTr) (EC 2.1.1.258), no gene assigned.
- CO2 + Reduced ferredoxin ⇌ Oxidized ferredoxin + Formate + H+ in the cytosol. Formate Dehydrogenase(Ferredoxin dependent), no gene assigned.
- Reduced ferredoxin + H+ + NADPH ⇌ Oxidized ferredoxin + 2 Hydrogen + NADP+ in the cytosol. Ferredoxin NADPH linked hydrogenase, no gene assigned.
- Reduced ferredoxin + H+ + NADH ⇌ Oxidized ferredoxin + 2 Hydrogen + NAD+ in the cytosol. Ferredoxin NADH linked hydrogenase, no gene assigned.
- Oxidized ferredoxin + 3 H+ + 5,10-Methylenetetrahydrofolate + 2 NADH ⇌ 5-Methyltetrahydrofolate + Reduced ferredoxin + 2 NAD+ in the cytosol. 5,10-methylenetetrahydrofolate reductase (Ferredoxin) Electron bifurcating (EC 1.5.7.1), no gene assigned.